One subsystem of combined_model (LewisLabUCSD/celegans_reconciliation), a genome-scale metabolic model of an organism or community that the file does not name: 7 reactions and 5 genes.

1. cobalamin transport into cytosol
   ATP [cytosol] + H2O [cytosol] + Cob(I)alamin [extracellular space] → ADP [cytosol] + H+ [cytosol] + Phosphate [cytosol] + Cob(I)alamin [cytosol]
   Genes: TBD

2. cobalamin transport into mitochondria
   Cob(I)alamin [cytosol] ⇌ Cob(I)alamin [mitochondrion]
   Genes: ND

3. ATP:cob(I)alamin Co-beta-adenosyltransferase
   H+ + ATP + Cob(I)alamin ⇌ Adenosylcobalamin + Inorganic triphosphate  (mitochondrion)
   Genes: mmab-1 or Y76A2B.5

4. vitamin B12 demand (adocbl form)
   Adenosylcobalamin →  (mitochondrion)
   Genes: NA

5. adenosylcobalamin transport into mitochondria
   Adenosylcobalamin [cytosol] ⇌ Adenosylcobalamin [mitochondrion]
   Genes: ND

6. vitamin B12 demand (cbl1 form)
   Cob(I)alamin →  (mitochondrion)
   Genes: NA

7. adenosylcobalamin transport into cytosol
   ATP [cytosol] + H2O [cytosol] + Adenosylcobalamin [extracellular space] → ADP [cytosol] + H+ [cytosol] + Phosphate [cytosol] + Adenosylcobalamin [cytosol]
   Genes: ND

Genes: mmab-1, Y76A2B.5, NA, TBD, ND

Subsystem: Vitamin B12 metabolism